Pathway: Taurine and hypotaurine metabolism - Bacillus velezensis UCMB5036
KEGG pathway baml00430
Organism: Bacillus velezensis UCMB5036 (Prokaryotes > Bacteria > Bacilli > Bacillus)
Derived from the reference map by orthology, which does not show that the pathway is active here.
Class: Metabolism > Metabolism of other amino acids

## Phosphate acetyltransferase-acetate kinase pathway, acetyl-CoA => acetate (module M00579, complete in this genome)
1) Acetyl-CoA <=> Acetyl phosphate. Acetyl-CoA + Orthophosphate <=> CoA + Acetyl phosphate (R00230, EC 2.3.1.8). Catalysed by phosphate acetyltransferase: pta (BAM5036_3415).
2) Acetyl phosphate <=> Acetate. ATP + Acetate <=> ADP + Acetyl phosphate (R00315, EC 2.7.2.1). Catalysed by acetate kinase: ackA (BAM5036_2581).

## Further reactions
L-Glutamate => 2-Oxoglutarate. L-Glutamate + NAD+ + H2O <=> 2-Oxoglutarate + Ammonia + NADH + H+ (R00243, EC 1.4.1.2). Catalysed by glutamate dehydrogenase: gudB (BAM5036_2038), rocG (BAM5036_3429).
Taurine => 5-L-Glutamyl-taurine. (5-L-Glutamyl)-peptide + Taurine <=> Peptide + 5-L-Glutamyl-taurine (R01687, EC 2.3.2.2). Catalysed by gamma-glutamyltranspeptidase / glutathione hydrolase: ggt (BAM5036_1790).
Taurine + Pyruvate <=> Sulfoacetaldehyde + L-Alanine (R05652, EC 2.6.1.77). Catalysed by taurine-pyruvate aminotransferase: yhxA (BAM5036_0854).
L-Alanine <=> Pyruvate. L-Alanine + NAD+ + H2O <=> Pyruvate + Ammonia + NADH + H+ (R00396, EC 1.4.1.1). Catalysed by alanine dehydrogenase: ald (BAM5036_2814).

## Modules complete in this genome
Phosphate acetyltransferase-acetate kinase pathway, acetyl-CoA => acetate (M00579)
